One subsystem of iRS1563 (opencobra/m_model_collection), a genome-scale metabolic model of Zea mays: 15 reactions and 15 genes.
The model file names no subsystems; reactions are grouped by the subsystem or pathway that their identifiers have in BiGG, VMH, KEGG or MetaCyc, so a group may be only a fragment of its pathway.

reaction | equation | compartment | EC | gene rule | PMID
N-(5-Phospho-D-ribosyl)anthranilate:pyrophosphate phosphoribosyl-transferase | N-(5-Phospho-D-ribosyl)anthranilate + Diphosphate <=> 5-Phospho-alpha-D-ribose 1-diphosphate + Anthranilate | cytoplasm | - | LOC100382449 | -
Phosphoenolpyruvate:D-erythrose-4-phosphate C-(1-carboxyvinyl)transferase (phosphate hydrolysing, 2-carboxy-2-oxoethyl-forming) | Phosphoenolpyruvate + D-Erythrose 4-phosphate + H2O => Orthophosphate + 2-Dehydro-3-deoxy-D-arabino-heptonate 7-phosphate | cytoplasm | - | - | -
2-Dehydro-3-deoxy-D-arabino-heptonate 7-phosphate phosphate-lyase (cyclyzing) | 2-Dehydro-3-deoxy-D-arabino-heptonate 7-phosphate => 3-Dehydroquinate + Orthophosphate | cytoplasm | - | - | -
3-Dehydroquinate hydro-lyase | 3-Dehydroquinate <=> 3-Dehydroshikimate + H2O | cytoplasm | - | LOC100283397 or LOC100283397 | -
3-Dehydroshikimate hydro-lyase | 3-Dehydroshikimate <=> H2O + 3,4-Dihydroxybenzoate | cytoplasm | - | - | -
Shikimate:NADP+ 3-oxidoreductase | Shikimate + NADP+ <=> NADPH + 3-Dehydroshikimate + H+ | cytoplasm | - | LOC100283732 | -
ATP:shikimate 3-phosphotransferase | ATP + Shikimate => Shikimate 3-phosphate + ADP + 2 H+ | cytoplasm | - | GRMZM2G034278 and GRMZM2G034278 | -
Phosphoenolpyruvate:3-phosphoshikimate 5-O-(1-carboxyvinyl)-transferase | Phosphoenolpyruvate + Shikimate 3-phosphate <=> Orthophosphate + 5-O-(1-Carboxyvinyl)-3-phosphoshikimate | cytoplasm | - | LOC100282861 or aos2 | -
5-O-(1-Carboxyvinyl)-3-phosphoshikimate phosphate-lyase (chorismate-forming) | 5-O-(1-Carboxyvinyl)-3-phosphoshikimate => Chorismate + Orthophosphate | cytoplasm | - | LOC100283449 | -
chorismate pyruvate-lyase (amino-accepting; anthranilate-forming) | Chorismate + NH3 => Anthranilate + H2O + Pyruvate | cytoplasm | - | LOC100284727 | -
Chorismate pyruvate-lyase (amino-accepting) | Chorismate + L-Glutamine => Anthranilate + H+ + L-Glutamate + Pyruvate | cytoplasm | - | LOC100280513 | -
Chorismate pyruvatemutase | Chorismate <=> Prephenate | cytoplasm | - | LOC100282236 | -
prephenate hydro-lyase (decarboxylating; phenylpyruvate-forming) | Prephenate => Phenylpyruvate + H2O + CO2 | cytoplasm | - | GRMZM2G454425 | -
N-(5-Phospho-beta-D-ribosyl)anthranilate ketol-isomerase | N-(5-Phospho-D-ribosyl)anthranilate => 1-(2-Carboxyphenylamino)-1-deoxy-D-ribulose 5-phosphate | cytoplasm | - | LOC100191671 and LOC103644703 | -
1-(2-Carboxyphenylamino)-1-deoxy-D-ribulose-5-phosphate carboxy-lyase(cyclizing) | H+ + 1-(2-Carboxyphenylamino)-1-deoxy-D-ribulose 5-phosphate => Indoleglycerol phosphate + H2O + CO2 | cytoplasm | - | LOC100502545 or AC194970.5_FG001 | -

Genes: LOC100284727, LOC100280513, LOC100382449, GRMZM2G454425, LOC100283449, LOC100282236, GRMZM2G034278, LOC100283732, LOC100283397, LOC100282861, aos2, LOC100502545, AC194970.5_FG001, LOC100191671, LOC103644703

Subsystem: Phenylalanine, tyrosine and tryptophan biosynthesis